phosphatidylethanolamine biosynthesis I in an organism or community that the file does not name
Subsystem of GCA_000020225.1 (dienerlab/2026_strain_course), a genome-scale metabolic model of an organism or community that the file does not name. It holds 17 reactions and 1 gene.

reaction | equation | compartment | EC | gene rule | PMID
Phsophatidyl-L-serine carboxy-lyase | H+ + ps_BS → CO2 + Phosphatidylethanolamine | cytosol | 4.1.1.65 | CP001071_1_1656 | -
Phosphatidylserine decarboxylase (n-C12:0) | 2 H+ + phosphatidylserine didodecanoyl → CO2 + phosphatidylethanolamine didodecanoyl | cytosol | 4.1.1.65 | CP001071_1_1656 | -
Phosphatidylserine decarboxylase (n-C14:0) | 2 H+ + phosphatidylserine ditetradecanoyl → CO2 + phosphatidylethanolamine ditetradecanoyl | cytosol | 4.1.1.65 | CP001071_1_1656 | -
Phosphatidylserine decarboxylase (n-C14:1) | 2 H+ + phosphatidylserine ditetradec-7-enoyl → CO2 + phosphatidylethanolamine ditetradec-7-enoyl | cytosol | 4.1.1.65 | CP001071_1_1656 | -
Phosphatidylserine decarboxylase (n-C16:0) | 2 H+ + phosphatidylserine dihexadecanoyl → CO2 + phosphatidylethanolamine dihexadecanoyl | cytosol | 4.1.1.65 | CP001071_1_1656 | -
Phosphatidylserine decarboxylase (n-C16:1) | 2 H+ + phosphatidylserine dihexadec-9-enoyl → CO2 + phosphatidylethanolamine dihexadec-9enoyl | cytosol | 4.1.1.65 | CP001071_1_1656 | -
Phosphatidylserine decarboxylase (n-C18:0) | 2 H+ + phosphatidylserine dioctadecanoyl → CO2 + phosphatidylethanolamine dioctadecanoyl | cytosol | 4.1.1.65 | CP001071_1_1656 | -
Phosphatidylserine decarboxylase (n-C18:1) | 2 H+ + phosphatidylserine dioctadec-11-enoyl → CO2 + phosphatidylethanolamine dioctadec-11-enoyl | cytosol | 4.1.1.65 | CP001071_1_1656 | -
Phosphatidylserine decarboxylase (Ecoli) | H+ + phosphatidylserine (Ecoli) → CO2 + Phosphatidylethanolamine (Ecoli) | cytosol | 4.1.1.65 | CP001071_1_1656 | -
isoheptadecanoyl-phosphatidylserine decarboxylase | 2 H+ + Diisoheptadecanoylphosphatidylserine ⇌ CO2 + Diisoheptadecanoylphosphatidylethanolamine | cytosol | 4.1.1.65 | CP001071_1_1656 | -
anteisoheptadecanoyl-phosphatidylserine decarboxylase | 2 H+ + Dianteisoheptadecanoylphosphatidylserine ⇌ CO2 + Dianteisoheptadecanoylphosphatidylethanolamine | cytosol | 4.1.1.65 | CP001071_1_1656 | -
isotetradecanoyl-phosphatidylserine decarboxylase | 2 H+ + Diisotetradecanoylphosphatidylserine ⇌ CO2 + Diisotetradecanoylphosphatidylethanolamine | cytosol | 4.1.1.65 | CP001071_1_1656 | -
isopentadecanoyl-phosphatidylserine decarboxylase | 2 H+ + Diisopentadecanoylphosphatidylserine ⇌ CO2 + Diisopentadecanoylphosphatidylethanolamine | cytosol | 4.1.1.65 | CP001071_1_1656 | -
anteisopentadecanoyl-phosphatidylserine decarboxylase | 2 H+ + Dianteisopentadecanoylphosphatidylserine ⇌ CO2 + Dianteisopentadecanoylphosphatidylethanolamine | cytosol | 4.1.1.65 | CP001071_1_1656 | -
isohexadecanoyl-phosphatidylserine decarboxylase | 2 H+ + Diisohexadecanoylphosphatidylserine ⇌ CO2 + Diisohexadecanoylphosphatidylethanolamine | cytosol | 4.1.1.65 | CP001071_1_1656 | -
archaetidylserine decarboxylase | H+ + 2,3-O-phytanyl-sn-glycero-1-phosphoserine → CO2 + 2,3-O-phytanyl-sn-glycero-1-phosphoethanolamine | cytosol | 4.1.1.65 | CP001071_1_1656 | -
hydroxyarchaetidylserine decarboxylase | H+ + 2-O-(3’-hydroxy)phytanyl-3-O-phytanyl-sn-glycero-l-phosphoserine → CO2 + 2-O-(3’-hydroxy)phytanyl-3-O-phytanyl-sn-glycero-l-phosphoethanolamine | cytosol | 4.1.1.65 | CP001071_1_1656 | -